AGORA 1.03 Butyrivibrio fibrisolvens 16/4: Propanoate metabolism
Organism: Butyrivibrio fibrisolvens 16/4
3 reactions and 3 genes.

reaction | equation | compartment | EC | gene rule | PMID
OBTFL: 2-Oxobutanoate formate lyase | 2-Oxobutanoate + CoA → Formate + Propanoyl-CoA | cytosol | 2.3.1, 2.3.1.54 | 657324.3.peg.56 | -
PTA2: Phosphate acetyltransferase | phosphate + Propanoyl-CoA → CoA + Propanoyl phosphate | cytosol | 2.3.1.222, 2.3.1.8 | 657324.3.peg.3090 | -
PPAKr: Propionate kinase | ADP + Propanoyl phosphate ⇌ ATP + propionate | cytosol | 2.7.2.15 | 657324.3.peg.1854 | -

Genes: 657324.3.peg.56, 657324.3.peg.1854, 657324.3.peg.3090